Reactions with no subsystem in Lactiplantibacillus plantarum (part 1 of 2)
Subsystem of Lactobacillus plantarum strain FlyG20.2.6 (Tjmoutinho/Lactobacillus), a genome-scale metabolic model of Lactiplantibacillus plantarum. It holds 287 reactions and 252 genes.

1. N-Acyl-L-aspartate amidohydrolase (rxn00390_c), EC 3.5.1.15
   H2O + N-Acyl-L-aspartate <=> L-Aspartate + Carboxylic acid  (cytosol)
   Genes: 1590_._609_._peg_._2272

2. aminopeptidase (rxn12637_c), EC 3.4.13.18
   H2O + gly-asp-L <=> Glycine + L-Aspartate  (cytosol)
   Genes: 1590_._609_._peg_._519 or 1590_._609_._peg_._2933

3. Gly-Phe aminopeptidase (rxn12846_c), EC 3.4.11.2
   H2O + Gly-Phe <=> Glycine + L-Phenylalanine  (cytosol)
   Genes: 1590_._609_._peg_._519 or 1590_._609_._peg_._2933

4. aminopeptidase (rxn12641_c), EC 3.4.13.18
   H2O + L-alanylglycine <=> Glycine + L-Alanine  (cytosol)
   Genes: 1590_._609_._peg_._519 or 1590_._609_._peg_._2933

5. Gly-Try aminopeptidase (rxn12847_c), EC 3.4.11.2
   H2O + Gly-Tyr <=> Glycine + L-Tyrosine  (cytosol)
   Genes: 1590_._609_._peg_._519 or 1590_._609_._peg_._2933

6. aminopeptidase (rxn12646_c), EC 3.4.13.18
   H2O + Gly-Gln <=> Glycine + L-Glutamine  (cytosol)
   Genes: 1590_._609_._peg_._519 or 1590_._609_._peg_._2933

7. Gly-Cys aminopeptidase (rxn12844_c), EC 3.4.11.2
   H2O + Gly-Cys <=> Glycine + L-Cysteine  (cytosol)
   Genes: 1590_._609_._peg_._519 or 1590_._609_._peg_._2933

8. methionyl aminopeptidase (rxn12634_c)
   H2O + gly-glu-L <=> L-Glutamate + Glycine  (cytosol)
   Genes: 1590_._609_._peg_._519 or 1590_._609_._peg_._2933

9. 10-Formyltetrahydrofolate:L-glutamate ligase (ADP-forming) (rxn01210_c), EC 6.3.2.12, 6.3.2.17
   ATP + L-Glutamate + 10-Formyltetrahydrofolate => ADP + Phosphate + H+ + 10-Formyl-THF-L-glutamate  (cytosol)
   Genes: (1590_._609_._peg_._2667 or 1590_._609_._peg_._85 or 1590_._609_._peg_._86) and (1590_._609_._peg_._2667 or 1590_._609_._peg_._85 or 1590_._609_._peg_._86)

10. methionyl aminopeptidase (rxn12640_c)
   H2O + ala-L-glu-L <=> L-Glutamate + L-Alanine  (cytosol)
   Genes: 1590_._609_._peg_._519 or 1590_._609_._peg_._2933

11. 4-Hydroxy-L-glutamate:2-oxoglutarate aminotransferase (rxn02339_c), EC 2.6.1.23
   2-Oxoglutarate + 4-Hydroxy-L-glutamate <=> L-Glutamate + 4-Hydroxy-2-oxoglutarate  (cytosol)
   Genes: 1590_._609_._peg_._1223 or 1590_._609_._peg_._1870 or 1590_._609_._peg_._1964 or 1590_._609_._peg_._2327 or 1590_._609_._peg_._2328 or 1590_._609_._peg_._3326 or 1590_._609_._peg_._3328

12. ATP:L-glutamate 1-phosphotransferase (rxn00181_c), EC 2.7.2.13
   ATP + L-Glutamate + H+ <=> ADP + L-Glutamyl 1-phosphate  (cytosol)
   Genes: 1590_._609_._peg_._1146

13. GramPositiveBiomass auto biomass (bio1)
   41.2914 ATP + 0.00793966 NAD + 0.00793966 NADP + 0.00793966 CoA + 0.00793966 FAD + 0.00793966 Pyridoxal phosphate + 0.00793966 S-Adenosyl-L-methionine + 0.261005 L-Glutamate + 0.00793966 Heme + 0.00793966 Mn2+ + 0.409331 Glycine + 0.00793966 Zn2+ + 0.267561 L-Alanine + 0.0424026 GTP + 0.323695 L-Lysine + 0.148326 L-Aspartate + 0.00793966 GSH + 0.00793966 Sulfate + 0.193398 L-Arginine + 0.0261242 CTP + 0.261005 L-Glutamine + 0.216753 L-Serine + 0.00793966 TPP + 0.00793966 Cu2+ + 0.113498 L-Methionine + 0.0282247 UTP + 0.00793966 Ca2+ + 0.0544956 L-Tryptophan + 0.176189 L-Phenylalanine + 41.257 H+ + 0.11104 L-Tyrosine + 0.056954 L-Cysteine + 0.00793966 Tetrahydrofolate + 0.00793966 Cl- + 0.34746 L-Leucine + 0.0149236 dATP + 0.00793966 Putrescine + 0.0819482 L-Histidine + 0.161028 L-Proline + 0.148326 L-Asparagine + 0.00793966 Co2+ + 0.307716 L-Valine + 0.186842 L-Threonine + 0.00793966 Calomide + 0.00793966 10-Formyltetrahydrofolate + 0.00793966 K+ + 0.00793966 Riboflavin + 0.0119513 dGTP + 0.00793966 Mg + 0.00793966 Spermidine + 0.270429 L-Isoleucine + 0.00793966 5-Methyltetrahydrofolate + 0.0119513 dCTP + 0.0149236 TTP + 0.00793966 Siroheme + 0.00180606 Bactoprenyl diphosphate + 0.00793966 Fe2+ + 0.00793966 fe3 + 0.00180606 tcam + 0.00793966 ACP + 0.00793966 2-Demethylmenaquinone 8 + 0.00793966 Menaquinone 8 + 0.00858713 phosphatidylethanolamine dioctadecanoyl + 0.00858713 Phosphatidylglycerol dioctadecanoyl + 0.00793966 Ubiquinone-8 + 0.00180606 Peptidoglycan polymer (n subunits) + 0.00180606 glycerol teichoic acid (n=45), linked, unsubstituted + 0.00180606 glycerol teichoic acid (n=45), linked, D-ala substituted + 0.00180606 glycerol teichoic acid (n=45), linked, glucose substituted + 0.00858713 Diisoheptadecanoylphosphatidylethanolamine + 0.00858713 Dianteisoheptadecanoylphosphatidylethanolamine + 0.00858713 Diisoheptadecanoylphosphatidylglycerol + 0.00858713 Dianteisoheptadecanoylphosphatidylglycerol + 0.00180606 Stearoyllipoteichoic acid (n=24), linked, unsubstituted + 0.00180606 Isoheptadecanoyllipoteichoic acid (n=24), linked, unsubstituted + 0.00180606 Anteisoheptadecanoyllipoteichoic acid (n=24), linked, unsubstituted + 0.00180606 Stearoyllipoteichoic acid (n=24), linked, glucose substituted + 0.00180606 Isoheptadecanoyllipoteichoic acid (n=24), linked, glucose substituted + 0.00180606 Anteisoheptadecanoyllipoteichoic acid (n=24), linked, glucose substituted + 0.00180606 Stearoyllipoteichoic acid (n=24), linked, N-acetyl-D-glucosamine + 0.00180606 Isoheptadecanoyllipoteichoic acid (n=24), linked, N-acetyl-D-glucosamine + 0.00180606 Anteisoheptadecanoyllipoteichoic acid (n=24), linked, N-acetyl-D-glucosamine + 0.00180606 Stearoyllipoteichoic acid (n=24), linked, D-alanine substituted + 0.00180606 Isoheptadecanoyllipoteichoic acid (n=24), linked, D-alanine substituted + 0.00180606 Anteisoheptadecanoyllipoteichoic acid (n=24), linked, D-alanine substituted + 0.00858713 Stearoylcardiolipin (B. subtilis) + 0.00858713 Isoheptadecanoylcardiolipin (B. subtilis) + 0.00858713 Anteisoheptadecanoylcardiolipin (B. subtilis) + Protein biosynthesis + DNA replication + RNA transcription => 45.354 H2O + 41.257 ADP + 41.2491 Phosphate + 0.184896 PPi + 0.00793966 Dimethylbenzimidazole + 0.00793966 Cobinamide + Biomass + 0.00793966 apo-ACP + 0.00722423 Peptidoglycan polymer (n-1 subunits)  (cytosol)

14. Teichoic acid (glucose substituted) export (rxn10195_c), EC 3.6.3.40
   Prenol-45n teichoic acid-glucose substituted + Peptidoglycan polymer (n-1 subunits) <=> H+ + Undecaprenylphosphate + glycerol teichoic acid (n=45), linked, glucose substituted  (cytosol)
   Genes: 1590_._609_._peg_._610 and 1590_._609_._peg_._611

15. Teichoic acid (unsubstituted) export (rxn10194_c), EC 3.6.3.40
   Prenol-45n teichoic acid + Peptidoglycan polymer (n-1 subunits) <=> H+ + Undecaprenylphosphate + glycerol teichoic acid (n=45), linked, unsubstituted  (cytosol)
   Genes: 1590_._609_._peg_._610 and 1590_._609_._peg_._611

16. Teichoic acid (D-alanine substituted) export (rxn10196_c), EC 3.6.3.40
   Prenol-45n teichoic acid-alanine substituted + Peptidoglycan polymer (n-1 subunits) <=> H+ + Undecaprenylphosphate + glycerol teichoic acid (n=45), linked, D-ala substituted  (cytosol)
   Genes: 1590_._609_._peg_._610 and 1590_._609_._peg_._611

17. Peptidoglycan subunit synthesis (rxn10199_c)
   Undecaprenyl-diphospho-N-acetylmuramoyl--N-acetylglucosamine-L-ala-D-glu-meso-2-6-diaminopimeloyl-D-ala-D-ala + Peptidoglycan polymer (n-1 subunits) <=> Bactoprenyl diphosphate + Peptidoglycan polymer (n subunits)  (cytosol)
   Genes: 1590_._609_._peg_._1859 or 1590_._609_._peg_._3331

18. methionyl aminopeptidase (rxn12644_c)
   H2O + ala-L-Thr-L <=> L-Alanine + L-Threonine  (cytosol)
   Genes: 1590_._609_._peg_._519 or 1590_._609_._peg_._2933

19. aminopeptidase (rxn12639_c), EC 3.4.13.18
   H2O + Ala-Gln <=> L-Alanine + L-Glutamine  (cytosol)
   Genes: 1590_._609_._peg_._519 or 1590_._609_._peg_._2933

20. aminopeptidase (rxn12633_c), EC 3.4.13.18
   H2O + ala-L-asp-L <=> L-Alanine + L-Aspartate  (cytosol)
   Genes: 1590_._609_._peg_._519 or 1590_._609_._peg_._2933

21. aminopeptidase (rxn12642_c), EC 3.4.13.18
   H2O + Ala-His <=> L-Alanine + L-Histidine  (cytosol)
   Genes: 1590_._609_._peg_._519 or 1590_._609_._peg_._2933

22. methionyl aminopeptidase (rxn12636_c)
   H2O + H+ + met-L-ala-L <=> L-Alanine + L-Methionine  (cytosol)
   Genes: 1590_._609_._peg_._519 or 1590_._609_._peg_._2933

23. aminopeptidase (rxn12635_c), EC 3.4.13.18
   H2O + Gly-Met <=> Glycine + L-Methionine  (cytosol)
   Genes: 1590_._609_._peg_._519 or 1590_._609_._peg_._2933

24. Gly-Leu aminopeptidase (rxn12845_c), EC 3.4.11.2
   H2O + Gly-Leu <=> Glycine + L-Leucine  (cytosol)
   Genes: 1590_._609_._peg_._519 or 1590_._609_._peg_._2933

25. Glycodeoxycholate amidohydrolase (rxn03094_c), EC 3.5.1.24
   H2O + Glycodeoxycholate <=> Glycine + Deoxycholate  (cytosol)
   Genes: 1590_._609_._peg_._1637

26. methionyl aminopeptidase (rxn12645_c)
   H2O + gly-asn-L <=> Glycine + L-Asparagine  (cytosol)
   Genes: 1590_._609_._peg_._519 or 1590_._609_._peg_._2933

27. Taurodeoxycholate amidohydrolase (rxn03095_c), EC 3.5.1.24
   H2O + Taurodeoxycholate <=> Taurine + Deoxycholate  (cytosol)
   Genes: 1590_._609_._peg_._1637

28. L-Histidinol:NAD+ oxidoreductase (rxn00859_c), EC 1.1.1.23
   H2O + 2 NAD + L-Histidinol <=> 2 NADH + 3 H+ + L-Histidine  (cytosol)
   Genes: 1590_._609_._peg_._2233

29. thiazole phosphate synthesis (rxn09310_c)
   ATP + L-Tyrosine + L-Cysteine + 1-deoxy-D-xylulose5-phosphate => H2O + CO2 + PPi + AMP + L-Alanine + 2 H+ + 4-Methyl-5--2-phosphoethyl-thiazole + 4-Hydroxy-benzylalcohol  (cytosol)
   Genes: 1590_._609_._peg_._835

30. O-Succinyl-L-homoserine succinate-lyase (adding cysteine) (rxn01816_c), EC 2.5.1.48
   Succinate + H+ + Cystathionine <=> L-Cysteine + O-Succinyl-L-homoserine  (cytosol)
   Genes: 1590_._609_._peg_._2289

31. O-Acylcarnitine acylhydrolase (rxn06062_c), EC 3.1.1.28
   H2O + O-Acylcarnitine <=> Carboxylic acid + H+ + Carnitine  (cytosol)
   Genes: 1590_._609_._peg_._804

32. rxn07056 (rxn07056_c), EC 3.5.1.1, 3.5.1.12, 3.5.1.19
   H2O + Amide <=> NH3 + Carboxylic acid  (cytosol)
   Genes: 1590_._609_._peg_._2244 or 1590_._609_._peg_._2460 or 1590_._609_._peg_._2607 or 1590_._609_._peg_._354

33. palmitoyl-lipoteichoic acid synthesis (n=24), linked, glucose substituted (rxn10298_c), EC 2.4.1.52
   24 UDP-glucose + Palmitoyllipoteichoic acid (n=24), linked, unsubstituted <=> 24 UDP + Palmitoyllipoteichoic acid (n=24), linked, glucose substituted  (cytosol)
   Genes: 1590_._609_._peg_._3250 or 1590_._609_._peg_._3251 or 1590_._609_._peg_._909

34. [Acyl-carrier-protein] acetyltransferase (rxn05457_c)
   CoA + Myristoyl-ACP <=> Myristoyl-CoA + ACP  (cytosol)
   Genes: 1590_._609_._peg_._1936

35. stearyl-ACP:[acyl-carrier-protein] transferase (rxn05459_c), EC 2.3.1.3
   CoA + H+ + Octodecanoyl-ACP <=> strcoa + ACP  (cytosol)
   Genes: 1590_._609_._peg_._1936

36. 13-methyl-tetra-decanoyl-ACP:[acyl-carrier-protein] transferase (rxn05453_c), EC 2.3.1.0
   CoA + 2 H+ + 13-methyl-tetra-decanoyl-ACP <=> fa3coa + ACP  (cytosol)
   Genes: 1590_._609_._peg_._1936

37. 2-methylbutanoyl-CoA:[acyl-carrier-protein] transferase (rxn05358_c), EC 2.3.1.0
   2-Methylbutyryl-CoA + ACP <=> CoA + H+ + 2-methylbutyryl-ACP  (cytosol)
   Genes: 1590_._609_._peg_._1936

38. 4-methyl-3-oxo-hexanoyl-ACP:malonyl-[acyl-carrier-protein] C-acyltransferase (decarboxylating) (rxn05359_c), EC 2.3.1.0
   Malonyl-acyl-carrierprotein- + 2-methylbutyryl-ACP => CO2 + ACP + 4-methyl-3-oxo-hexanoyl-ACP  (cytosol)
   Genes: (1590_._609_._peg_._1008 or 1590_._609_._peg_._1938) and 1590_._609_._peg_._1934

39. 2-methylpropionyl-CoA:[acyl-carrier-protein] transferase (rxn05408_c), EC 2.3.1.0
   Isobutyryl-CoA + ACP <=> CoA + H+ + isobutyryl-ACP  (cytosol)
   Genes: 1590_._609_._peg_._1936

40. 2-methylpropionyl-ACP:malonyl-[acyl-carrier-protein] C-acyltransferase (decarboxylating) (rxn05409_c), EC 2.3.1.0
   Malonyl-acyl-carrierprotein- + isobutyryl-ACP => CO2 + ACP + 4-methyl-3-oxo-pentanoyl-ACP  (cytosol)
   Genes: (1590_._609_._peg_._1008 or 1590_._609_._peg_._1938) and 1590_._609_._peg_._1934

41. 14-methyl-hexa-decanoyl-ACP:[acyl-carrier-protein] transferase (rxn05452_c), EC 2.3.1.0
   CoA + 2 H+ + 14-methyl-hexa-decanoyl-ACP <=> fa12coa + ACP  (cytosol)
   Genes: 1590_._609_._peg_._1936

42. anteisoheptadecanoyl-glycerol-3-phosphate O-acyltransferase (rxn10206_c), EC 2.3.1.15
   Glycerol-3-phosphate + fa12coa => CoA + 1-anteisoheptadecanoyl-sn-glycerol 3-phosphate  (cytosol)

43. anteisoheptadecanoyl-1-acylglycerol-3-phosphate O-acyltransferase (rxn10215_c), EC 2.3.1.51
   fa12coa + 1-anteisoheptadecanoyl-sn-glycerol 3-phosphate => CoA + H+ + 1,2-dianteisoheptadecanoyl-sn-glycerol 3-phosphate  (cytosol)

44. anteisoheptadecanoyl-phosphatidate cytidylyltransferase (rxn10221_c), EC 2.7.7.41
   CTP + 1,2-dianteisoheptadecanoyl-sn-glycerol 3-phosphate <=> PPi + H+ + CDP-1,2-dianteisoheptadecanoylglycerol  (cytosol)
   Genes: 1590_._609_._peg_._1595

45. anteisoheptadecanoyl-CDPdiacylglycerol:sn-glycerol-3-phosphate 3-phosphatidyltransferase (rxn10260_c), EC 2.7.8.5
   Glycerol-3-phosphate + CDP-1,2-dianteisoheptadecanoylglycerol <=> CMP + Dianteisoheptadecanoylphosphatidylglycerophosphate  (cytosol)
   Genes: 1590_._609_._peg_._68

46. anteisoheptadecanoyl-Phosphatidylglycerophosphate phosphohydrolase (rxn10266_c), EC 3.1.3.27
   H2O + Dianteisoheptadecanoylphosphatidylglycerophosphate => Phosphate + H+ + Dianteisoheptadecanoylphosphatidylglycerol  (cytosol)

47. anteisoheptadecanoyl-cardiolipin synthase (rxn10338_c)
   2 Dianteisoheptadecanoylphosphatidylglycerol => Glycerol + Anteisoheptadecanoylcardiolipin (B. subtilis)  (cytosol)

48. Glycerophosphodiester phosphodiesterase (Glycerophosphoglycerol) (rxn08669_c), EC 3.1.4.46
   H2O + Glycerophosphoglycerol <=> H+ + Glycerol-3-phosphate + Glycerol  (cytosol)
   Genes: 1590_._609_._peg_._2252 or 1590_._609_._peg_._2949 or 1590_._609_._peg_._3267

49. isopentadecanoyl-CDPdiacylglycerol:sn-glycerol-3-phosphate 3-phosphatidyltransferase (rxn10262_c), EC 2.7.8.5
   Glycerol-3-phosphate + CDP-1,2-diisopentadecanoylglycerol <=> CMP + Diisopentadecanoylphosphatidylglycerophosphate  (cytosol)
   Genes: 1590_._609_._peg_._68

50. anteisopentadecanoyl-CDPdiacylglycerol:sn-glycerol-3-phosphate 3-phosphatidyltransferase (rxn10263_c), EC 2.7.8.5
   Glycerol-3-phosphate + CDP-1,2-dianteisopentadecanoylglycerol <=> CMP + Dianteisopentadecanoylphosphatidylglycerophosphate  (cytosol)
   Genes: 1590_._609_._peg_._68

51. Phosphatidylglycerol synthase (n-C16:0) (rxn09111_c), EC 2.7.8.5
   Glycerol-3-phosphate + CDP-1,2-dihexadecanoylglycerol <=> CMP + Phosphatidylglycerophosphate dihexadecanoyl  (cytosol)
   Genes: 1590_._609_._peg_._68

52. Phosphatidylglycerol synthase (n-C18:1) (rxn09114_c), EC 2.7.8.5
   Glycerol-3-phosphate + CDP-1,2-dioctadec-11-enoylglycerol <=> CMP + Phosphatidylglycerophosphate dioctadec-11-enoyl  (cytosol)
   Genes: 1590_._609_._peg_._68

53. isohexadecanoyl-CDPdiacylglycerol:sn-glycerol-3-phosphate 3-phosphatidyltransferase (rxn10264_c), EC 2.7.8.5
   Glycerol-3-phosphate + CDP-1,2-diisohexadecanoylglycerol <=> CMP + Diisohexadecanoylphosphatidylglycerophosphate  (cytosol)
   Genes: 1590_._609_._peg_._68

54. Phosphatidylglycerol synthase (n-C18:0) (rxn09113_c), EC 2.7.8.5
   Glycerol-3-phosphate + CDP-1,2-dioctadecanoylglycerol <=> CMP + Phosphatidylglycerophosphate dioctadecanoyl  (cytosol)
   Genes: 1590_._609_._peg_._68

55. Phosphatidylglycerol synthase (n-C14:1) (rxn09110_c), EC 2.7.8.5
   Glycerol-3-phosphate + CDP-1,2-ditetradec-7-enoylglycerol <=> CMP + Phosphatidylglycerophosphate ditetradec-7-enoyl  (cytosol)
   Genes: 1590_._609_._peg_._68

56. Phosphatidylglycerol synthase (n-C14:0) (rxn09109_c), EC 2.7.8.5
   Glycerol-3-phosphate + CDP-1,2-ditetradecanoylglycerol <=> CMP + Phosphatidylglycerophosphate ditetradecanoyl  (cytosol)
   Genes: 1590_._609_._peg_._68

57. isoheptadecanoyl-CDPdiacylglycerol:sn-glycerol-3-phosphate 3-phosphatidyltransferase (rxn10259_c), EC 2.7.8.5
   Glycerol-3-phosphate + CDP-1,2-diisoheptadecanoylglycerol <=> CMP + Diisoheptadecanoylphosphatidylglycerophosphate  (cytosol)
   Genes: 1590_._609_._peg_._68

58. isoheptadecanoyl-Phosphatidylglycerophosphate phosphohydrolase (rxn10265_c), EC 3.1.3.27
   H2O + Diisoheptadecanoylphosphatidylglycerophosphate => Phosphate + H+ + Diisoheptadecanoylphosphatidylglycerol  (cytosol)

59. isoheptadecanoyl-cardiolipin synthase (rxn10337_c)
   2 Diisoheptadecanoylphosphatidylglycerol => Glycerol + Isoheptadecanoylcardiolipin (B. subtilis)  (cytosol)

60. isotetradecanoyl-CDPdiacylglycerol:sn-glycerol-3-phosphate 3-phosphatidyltransferase (rxn10261_c), EC 2.7.8.5
   Glycerol-3-phosphate + CDP-1,2-diisotetradecanoylglycerol <=> CMP + Diisotetradecanoylphosphatidylglycerophosphate  (cytosol)
   Genes: 1590_._609_._peg_._68

61. Phosphatidylglycerol synthase (n-C12:0) (rxn09108_c), EC 2.7.8.5
   Glycerol-3-phosphate + CDP-1,2-didodecanoylglycerol <=> CMP + Phosphatidylglycerophosphate didodecanoyl  (cytosol)
   Genes: 1590_._609_._peg_._68

62. Phosphatidylglycerol synthase (n-C16:1) (rxn09112_c), EC 2.7.8.5
   Glycerol-3-phosphate + CDP-1,2-dihexadec-9-enoylglycerol <=> CMP + Phosphatidylglycerophosphate dihexadec-9-enoyl  (cytosol)
   Genes: 1590_._609_._peg_._68

63. isoheptadecanoyl-glycerol-3-phosphate O-acyltransferase (rxn10205_c), EC 2.3.1.15
   Glycerol-3-phosphate + fa11coa => CoA + 1-isoheptadecanoyl-sn-glycerol 3-phosphate  (cytosol)

64. isoheptadecanoyl-1-acylglycerol-3-phosphate O-acyltransferase (rxn10214_c), EC 2.3.1.51
   fa11coa + 1-isoheptadecanoyl-sn-glycerol 3-phosphate => CoA + H+ + 1,2-diisoheptadecanoyl-sn-glycerol 3-phosphate  (cytosol)

65. isoheptadecanoyl-phosphatidate cytidylyltransferase (rxn10220_c), EC 2.7.7.41
   CTP + 1,2-diisoheptadecanoyl-sn-glycerol 3-phosphate <=> PPi + H+ + CDP-1,2-diisoheptadecanoylglycerol  (cytosol)
   Genes: 1590_._609_._peg_._1595

66. isoheptadecanoyl-CDPdiacylglycerol-serine O-phosphatidyltransferase (rxn10226_c), EC 2.7.8.8
   L-Serine + CDP-1,2-diisoheptadecanoylglycerol => CMP + 2 H+ + Diisoheptadecanoylphosphatidylserine  (cytosol)

67. isoheptadecanoyl-phosphatidylserine decarboxylase (rxn10232_c), EC 4.1.1.65
   2 H+ + Diisoheptadecanoylphosphatidylserine => CO2 + Diisoheptadecanoylphosphatidylethanolamine  (cytosol)

68. isoheptadecanoyl-Diacylglycerol kinase (rxn10253_c), EC 2.7.1.107
   ADP + 1,2-diisoheptadecanoyl-sn-glycerol 3-phosphate => ATP + 1,2-Diisoheptadecanoyl-sn-glycerol  (cytosol)

69. isoheptadecanoyl-UDP-glucosyltransferase (monoglucosyl) (rxn10283_c)
   UDP-glucose + 1,2-Diisoheptadecanoyl-sn-glycerol => UDP + Monoglucosyl-1,2 diisoheptadecanoylglycerol  (cytosol)

70. isoheptadecanoyl-UDP-glucosyltransferase (diglucosyl) (rxn10274_c)
   UDP-glucose + Monoglucosyl-1,2 diisoheptadecanoylglycerol => UDP + Diglucosyl-1,2 diisoheptadecanoylglycerol  (cytosol)

71. isoheptadecanoyl-lipoteichoic acid synthesis (n=24), linked, unsubstituted (rxn10292_c), EC 2.7.8.12
   24 CDPglycerol + Diglucosyl-1,2 diisoheptadecanoylglycerol => 24 CMP + 24 H+ + Isoheptadecanoyllipoteichoic acid (n=24), linked, unsubstituted  (cytosol)

72. isoheptadecanoyl-lipoteichoic acid synthesis (n=24), linked, glucose substituted (rxn10301_c), EC 2.4.1.52
   24 UDP-glucose + Isoheptadecanoyllipoteichoic acid (n=24), linked, unsubstituted <=> 24 UDP + Isoheptadecanoyllipoteichoic acid (n=24), linked, glucose substituted  (cytosol)
   Genes: 1590_._609_._peg_._3250 or 1590_._609_._peg_._3251 or 1590_._609_._peg_._909

73. isoheptadecanoyl-lipoteichoic acid synthesis (n=24), unlinked, D-alanine substituted (rxn10319_c)
   24 ATP + 24 D-Alanine + Isoheptadecanoyllipoteichoic acid (n=24), linked, unsubstituted => 24 PPi + 24 AMP + 48 H+ + Isoheptadecanoyllipoteichoic acid (n=24), linked, D-alanine substituted  (cytosol)
   Genes: 1590_._609_._peg_._1625

74. isoheptadecanoyl-lipoteichoic acid synthesis (n=24), linked, N-acetylglucosamine substituted (rxn10310_c), EC 2.7.8.-
   24 UDP-N-acetylglucosamine + Isoheptadecanoyllipoteichoic acid (n=24), linked, unsubstituted => 24 UDP + Isoheptadecanoyllipoteichoic acid (n=24), linked, N-acetyl-D-glucosamine  (cytosol)

75. Lysophospholipase L2 (2-acylglycerophosphotidate, n-C18:0) (rxn08822_c), EC 3.1.1.5
   2 H+ + Glycerol-3-phosphate + ocdca => H2O + 2-octadecanoyl-sn-glycerol 3-phosphate  (cytosol)

76. Phospholipase A1 (phosphatidate, n-C18:0) (periplasm) (rxn09128_c), EC 3.1.1.32
   H+ + ocdca + 2-octadecanoyl-sn-glycerol 3-phosphate => H2O + 1,2-dioctadecanoyl-sn-glycerol 3-phosphate  (cytosol)

77. CDP-diacylglycerol synthetase (n-C18:0) (rxn08311_c), EC 2.7.7.41
   CTP + 1,2-dioctadecanoyl-sn-glycerol 3-phosphate <=> PPi + H+ + CDP-1,2-dioctadecanoylglycerol  (cytosol)
   Genes: 1590_._609_._peg_._1595

78. diacylglycerol kinase (n-C18:0) (rxn08299_c), EC 2.7.1.107
   ADP + 1,2-dioctadecanoyl-sn-glycerol 3-phosphate => ATP + 1,2-Diacyl-sn-glycerol dioctadecanoyl  (cytosol)

79. stearoyl-UDP-glucosyltransferase (monoglucosyl) (rxn10282_c)
   UDP-glucose + 1,2-Diacyl-sn-glycerol dioctadecanoyl => UDP + Monoglucosyl-1,2 distearoylglycerol  (cytosol)

80. stearoyl-UDP-glucosyltransferase (diglucosyl) (rxn10273_c)
   UDP-glucose + Monoglucosyl-1,2 distearoylglycerol => UDP + Diglucosyl-1,2 distearoylglycerol  (cytosol)

81. stearoyl-lipoteichoic acid synthesis (n=24), linked, unsubstituted (rxn10291_c), EC 2.7.8.12
   24 CDPglycerol + Diglucosyl-1,2 distearoylglycerol => 24 CMP + 24 H+ + Stearoyllipoteichoic acid (n=24), linked, unsubstituted  (cytosol)

82. stearoyl-lipoteichoic acid synthesis (n=24), linked, glucose substituted (rxn10300_c), EC 2.4.1.52
   24 UDP-glucose + Stearoyllipoteichoic acid (n=24), linked, unsubstituted <=> 24 UDP + Stearoyllipoteichoic acid (n=24), linked, glucose substituted  (cytosol)
   Genes: 1590_._609_._peg_._3250 or 1590_._609_._peg_._3251 or 1590_._609_._peg_._909

83. stearoyl-lipoteichoic acid synthesis (n=24), unlinked, D-alanine substituted (rxn10318_c)
   24 ATP + 24 D-Alanine + Stearoyllipoteichoic acid (n=24), linked, unsubstituted => 24 PPi + 24 AMP + 48 H+ + Stearoyllipoteichoic acid (n=24), linked, D-alanine substituted  (cytosol)
   Genes: 1590_._609_._peg_._1625

84. stearoyl-lipoteichoic acid synthesis (n=24), linked, N-acetylglucosamine substituted (rxn10309_c), EC 2.7.8.-
   24 UDP-N-acetylglucosamine + Stearoyllipoteichoic acid (n=24), linked, unsubstituted => 24 UDP + Stearoyllipoteichoic acid (n=24), linked, N-acetyl-D-glucosamine  (cytosol)

85. anteisoheptadecanoyl-CDPdiacylglycerol-serine O-phosphatidyltransferase (rxn10227_c), EC 2.7.8.8
   L-Serine + CDP-1,2-dianteisoheptadecanoylglycerol => CMP + 2 H+ + Dianteisoheptadecanoylphosphatidylserine  (cytosol)

86. anteisoheptadecanoyl-phosphatidylserine decarboxylase (rxn10233_c), EC 4.1.1.65
   2 H+ + Dianteisoheptadecanoylphosphatidylserine => CO2 + Dianteisoheptadecanoylphosphatidylethanolamine  (cytosol)

87. anteisoheptadecanoyl-Diacylglycerol kinase (rxn10254_c), EC 2.7.1.107
   ADP + 1,2-dianteisoheptadecanoyl-sn-glycerol 3-phosphate => ATP + 1,2-Dianteisoheptadecanoyl-sn-glycerol  (cytosol)

88. anteisoheptadecanoyl-UDP-glucosyltransferase (monoglucosyl) (rxn10284_c)
   UDP-glucose + 1,2-Dianteisoheptadecanoyl-sn-glycerol => UDP + Monoglucosyl-1,2 dianteisoheptadecanoylglycerol  (cytosol)

89. anteisoheptadecanoyl-UDP-glucosyltransferase (diglucosyl) (rxn10275_c)
   UDP-glucose + Monoglucosyl-1,2 dianteisoheptadecanoylglycerol => UDP + Diglucosyl-1,2 dianteisoheptadecanoylglycerol  (cytosol)

90. anteisoheptadecanoyl-lipoteichoic acid synthesis (n=24), linked, unsubstituted (rxn10293_c), EC 2.7.8.12
   24 CDPglycerol + Diglucosyl-1,2 dianteisoheptadecanoylglycerol => 24 CMP + 24 H+ + Anteisoheptadecanoyllipoteichoic acid (n=24), linked, unsubstituted  (cytosol)

91. anteisoheptadecanoyl-lipoteichoic acid synthesis (n=24), linked, glucose substituted (rxn10302_c), EC 2.4.1.52
   24 UDP-glucose + Anteisoheptadecanoyllipoteichoic acid (n=24), linked, unsubstituted <=> 24 UDP + Anteisoheptadecanoyllipoteichoic acid (n=24), linked, glucose substituted  (cytosol)
   Genes: 1590_._609_._peg_._3250 or 1590_._609_._peg_._3251 or 1590_._609_._peg_._909

92. anteisoheptadecanoyl-lipoteichoic acid synthesis (n=24), unlinked, D-alanine substituted (rxn10320_c)
   24 ATP + 24 D-Alanine + Anteisoheptadecanoyllipoteichoic acid (n=24), linked, unsubstituted => 24 PPi + 24 AMP + 48 H+ + Anteisoheptadecanoyllipoteichoic acid (n=24), linked, D-alanine substituted  (cytosol)
   Genes: 1590_._609_._peg_._1625

93. anteisoheptadecanoyl-lipoteichoic acid synthesis (n=24), linked, N-acetylglucosamine substituted (rxn10311_c), EC 2.7.8.-
   24 UDP-N-acetylglucosamine + Anteisoheptadecanoyllipoteichoic acid (n=24), linked, unsubstituted => 24 UDP + Anteisoheptadecanoyllipoteichoic acid (n=24), linked, N-acetyl-D-glucosamine  (cytosol)

94. 12-methyl-tetra-decanoyl-ACP:[acyl-carrier-protein] transferase (rxn05451_c), EC 2.3.1.0
   CoA + 2 H+ + 12-methyl-tetra-decanoyl-ACP <=> fa4coa + ACP  (cytosol)
   Genes: 1590_._609_._peg_._1936

95. 12-methyl-tridecanoyl-ACP:[acyl-carrier-protein] transferase (rxn05455_c), EC 2.3.1.0
   CoA + 2 H+ + 12-methyl-tridecanoyl-ACP <=> fa1coa + ACP  (cytosol)
   Genes: 1590_._609_._peg_._1936

96. 15-methyl-hexa-decanoyl-ACP:[acyl-carrier-protein] transferase (rxn05454_c), EC 2.3.1.0
   CoA + 2 H+ + 15-methyl-hexa-decanoyl-ACP <=> fa11coa + ACP  (cytosol)
   Genes: 1590_._609_._peg_._1936

97. 14-methyl-pentadecanoyl-ACP:[acyl-carrier-protein] transferase (rxn05456_c), EC 2.3.1.0
   CoA + 2 H+ + 14-methyl-pentadecanoyl-ACP <=> fa6coa + ACP  (cytosol)
   Genes: 1590_._609_._peg_._1936

98. 3-methylbutanoyl-CoA:[acyl-carrier-protein] transferase (rxn05383_c), EC 2.3.1.0
   Isovaleryl-CoA + ACP <=> CoA + H+ + isovaleryl-ACP  (cytosol)
   Genes: 1590_._609_._peg_._1936

99. 3-methylbutanoyl-ACP:malonyl-[acyl-carrier-protein] C-acyltransferase (decarboxylating) (rxn05384_c), EC 2.3.1.0
   Malonyl-acyl-carrierprotein- + isovaleryl-ACP => CO2 + ACP + 5-methyl-3-oxo-hexanoyl-ACP  (cytosol)
   Genes: (1590_._609_._peg_._1008 or 1590_._609_._peg_._1938) and 1590_._609_._peg_._1934

100. 5-methyl-3-oxo-hexanoyl-ACP:NADP+ oxidoreductase (rxn05385_c), EC 1.1.1.0
   NADPH + H+ + 5-methyl-3-oxo-hexanoyl-ACP => NADP + 5-methyl-3-hydroxy-hexanoyl-ACP  (cytosol)

101. 5-methyl-3-hydroxy-hexanoyl-ACP hydro-lyase (rxn05386_c), EC 4.2.1.0
   5-methyl-3-hydroxy-hexanoyl-ACP => H2O + 5-methyl-trans-hex-2-enoyl-ACP  (cytosol)

102. 5-methyl-trans-hex-2-enoyl-ACP:NAD+ oxidoreductase (A-specific) (rxn05439_c), EC 1.3.1.0
   NADH + H+ + 5-methyl-trans-hex-2-enoyl-ACP => NAD + 5-methyl-hexanoyl-ACP  (cytosol)
   Genes: 1590_._609_._peg_._1928

103. 5-methyl-hexanoyl-ACP:malonyl-[acyl-carrier-protein] C-acyltransferase (decarboxylating) (rxn05388_c), EC 2.3.1.0
   Malonyl-acyl-carrierprotein- + 5-methyl-hexanoyl-ACP => CO2 + ACP + 7-methyl-3-oxo-octanoyl-ACP  (cytosol)
   Genes: (1590_._609_._peg_._1008 or 1590_._609_._peg_._1938) and 1590_._609_._peg_._1934

104. 7-methyl-3-oxo-octanoyl-ACP:NADP+ oxidoreductase (rxn05389_c), EC 1.1.1.0
   NADPH + H+ + 7-methyl-3-oxo-octanoyl-ACP => NADP + 7-methyl-3-hydroxy-octanoyl-ACP  (cytosol)

105. 7-methyl-3-hydroxy-octanoyl-ACP hydro-lyase (rxn05390_c), EC 4.2.1.0
   7-methyl-3-hydroxy-octanoyl-ACP => H2O + 7-methyl-trans-oct-2-enoyl-ACP  (cytosol)

106. 7-methyl-trans-oct-2-enoyl-ACP:NAD+ oxidoreductase (A-specific) (rxn05440_c), EC 1.3.1.0
   NADH + H+ + 7-methyl-trans-oct-2-enoyl-ACP => NAD + 7-methyl-octanoyl-ACP  (cytosol)
   Genes: 1590_._609_._peg_._1928

107. 7-methyl-octanoyl-ACP:malonyl-[acyl-carrier-protein] C-acyltransferase (decarboxylating) (rxn05392_c), EC 2.3.1.0
   Malonyl-acyl-carrierprotein- + 7-methyl-octanoyl-ACP => CO2 + ACP + 9-methyl-3-oxo-decanoyl-ACP  (cytosol)
   Genes: (1590_._609_._peg_._1008 or 1590_._609_._peg_._1938) and 1590_._609_._peg_._1934

108. 9-methyl-3-oxo-decanoyl-ACP:NADP+ oxidoreductase (rxn05393_c), EC 1.1.1.0
   NADPH + H+ + 9-methyl-3-oxo-decanoyl-ACP => NADP + 9-methyl-3-hydroxy-decanoyl-ACP  (cytosol)

109. 9-methyl-3-hydroxy-decanoyl-ACP hydro-lyase (rxn05394_c), EC 4.2.1.0
   9-methyl-3-hydroxy-decanoyl-ACP => H2O + 9-methyl-trans-dec-2-enoyl-ACP  (cytosol)

110. 9-methyl-trans-dec-2-enoyl-ACP:NAD+ oxidoreductase (A-specific) (rxn05441_c), EC 1.3.1.0
   NADH + H+ + 9-methyl-trans-dec-2-enoyl-ACP => NAD + 9-methyl-decanoyl-ACP  (cytosol)
   Genes: 1590_._609_._peg_._1928

111. 9-methyl-decanoyl-ACP:malonyl-[acyl-carrier-protein] C-acyltransferase (decarboxylating) (rxn05396_c), EC 2.3.1.0
   Malonyl-acyl-carrierprotein- + 9-methyl-decanoyl-ACP => CO2 + ACP + 11-methyl-3-oxo-dodecanoyl-ACP  (cytosol)
   Genes: (1590_._609_._peg_._1008 or 1590_._609_._peg_._1938) and 1590_._609_._peg_._1934

112. 11-methyl-3-oxo-dodecanoyl-ACP:NADP+ oxidoreductase (rxn05397_c), EC 1.1.1.0
   NADPH + H+ + 11-methyl-3-oxo-dodecanoyl-ACP => NADP + 11-methyl-3-hydroxy-dodecanoyl-ACP  (cytosol)

113. 11-methyl-3-hydroxy-dodecanoyl-ACP hydro-lyase (rxn05398_c), EC 4.2.1.0
   11-methyl-3-hydroxy-dodecanoyl-ACP => H2O + 11-methyl-trans-dodec-2-enoyl-ACP  (cytosol)

114. 11-methyl-trans-dodec-2-enoyl-ACP:NAD+ oxidoreductase (A-specific) (rxn05442_c), EC 1.3.1.0
   NADH + H+ + 11-methyl-trans-dodec-2-enoyl-ACP => NAD + 11-methyl-dodecanoyl-ACP  (cytosol)
   Genes: 1590_._609_._peg_._1928

115. 11-methyl-dodecanoyl-ACP:malonyl-[acyl-carrier-protein] C-acyltransferase (decarboxylating) (rxn05400_c), EC 2.3.1.0
   Malonyl-acyl-carrierprotein- + 11-methyl-dodecanoyl-ACP => CO2 + ACP + 13-methyl-3-oxo-tetra-decanoyl-ACP  (cytosol)
   Genes: (1590_._609_._peg_._1008 or 1590_._609_._peg_._1938) and 1590_._609_._peg_._1934

116. 13-methyl-3-oxo-tetra-decanoyl-ACP:NADP+ oxidoreductase (rxn05401_c), EC 1.1.1.0
   NADPH + H+ + 13-methyl-3-oxo-tetra-decanoyl-ACP => NADP + 13-methyl-3-hydroxy-tetra-decanoyl-ACP  (cytosol)

117. 13-methyl-3-hydroxy-tetra-decanoyl-ACP hydro-lyase (rxn05402_c), EC 4.2.1.0
   13-methyl-3-hydroxy-tetra-decanoyl-ACP => H2O + 13-methyl-trans-tetra-dec-2-enoyl-ACP  (cytosol)

118. 13-methyl-trans-tetra-dec-2-enoyl-ACP:NAD+ oxidoreductase (A-specific) (rxn05443_c), EC 1.3.1.0
   NADH + H+ + 13-methyl-trans-tetra-dec-2-enoyl-ACP => NAD + 13-methyl-tetra-decanoyl-ACP  (cytosol)
   Genes: 1590_._609_._peg_._1928

119. 13-methyl-tetra-decanoyl-ACP:malonyl-[acyl-carrier-protein] C-acyltransferase (decarboxylating) (rxn05404_c), EC 2.3.1.0
   Malonyl-acyl-carrierprotein- + 13-methyl-tetra-decanoyl-ACP => CO2 + ACP + 15-methyl-3-oxo-hexa-decanoyl-ACP  (cytosol)
   Genes: (1590_._609_._peg_._1008 or 1590_._609_._peg_._1938) and 1590_._609_._peg_._1934

120. 15-methyl-3-oxo-hexa-decanoyl-ACP:NADP+ oxidoreductase (rxn05405_c), EC 1.1.1.0
   NADPH + H+ + 15-methyl-3-oxo-hexa-decanoyl-ACP => NADP + 15-methyl-3-hydroxy-hexa-decanoyl-ACP  (cytosol)

121. 15-methyl-3-hydroxy-hexa-decanoyl-ACP hydro-lyase (rxn05406_c), EC 4.2.1.0
   15-methyl-3-hydroxy-hexa-decanoyl-ACP => H2O + 15-methyl-trans-hexa-dec-2-enoyl-ACP  (cytosol)

122. 15-methyl-trans-hexa-dec-2-enoyl-ACP:NAD+ oxidoreductase (A-specific) (rxn05444_c), EC 1.3.1.0
   NADH + H+ + 15-methyl-trans-hexa-dec-2-enoyl-ACP => NAD + 15-methyl-hexa-decanoyl-ACP  (cytosol)
   Genes: 1590_._609_._peg_._1928

123. 4-methyl-3-oxo-hexanoyl-ACP:NADP+ oxidoreductase (rxn05360_c), EC 1.1.1.0
   NADPH + H+ + 4-methyl-3-oxo-hexanoyl-ACP => NADP + 4-methyl-3-hydroxy-hexanoyl-ACP  (cytosol)

124. 4-methyl-3-hydroxy-hexanoyl-ACP hydro-lyase (rxn05361_c), EC 4.2.1.0
   4-methyl-3-hydroxy-hexanoyl-ACP => H2O + 4-methyl-trans-hex-2-enoyl-ACP  (cytosol)

125. 4-methyl-trans-hex-2-enoyl-ACP:NAD+ oxidoreductase (A-specific) (rxn05433_c), EC 1.3.1.0
   NADH + H+ + 4-methyl-trans-hex-2-enoyl-ACP => NAD + 4-methyl-hexanoyl-ACP  (cytosol)
   Genes: 1590_._609_._peg_._1928

126. 4-methyl-hexanoyl-ACP:malonyl-[acyl-carrier-protein] C-acyltransferase (decarboxylating) (rxn05363_c), EC 2.3.1.0
   Malonyl-acyl-carrierprotein- + 4-methyl-hexanoyl-ACP => CO2 + ACP + 6-methyl-3-oxo-octanoyl-ACP  (cytosol)
   Genes: (1590_._609_._peg_._1008 or 1590_._609_._peg_._1938) and 1590_._609_._peg_._1934

127. 6-methyl-3-oxo-octanoyl-ACP:NADP+ oxidoreductase (rxn05364_c), EC 1.1.1.0
   NADPH + H+ + 6-methyl-3-oxo-octanoyl-ACP => NADP + 6-methyl-3-hydroxy-octanoyl-ACP  (cytosol)

128. 6-methyl-3-hydroxy-octanoyl-ACP hydro-lyase (rxn05365_c), EC 4.2.1.0
   6-methyl-3-hydroxy-octanoyl-ACP => H2O + 6-methyl-trans-oct-2-enoyl-ACP  (cytosol)

129. 6-methyl-trans-oct-2-enoyl-ACP:NAD+ oxidoreductase (A-specific) (rxn05434_c), EC 1.3.1.0
   NADH + H+ + 6-methyl-trans-oct-2-enoyl-ACP => NAD + 6-methyl-octanoyl-ACP  (cytosol)
   Genes: 1590_._609_._peg_._1928

130. 6-methyl-octanoyl-ACP:malonyl-[acyl-carrier-protein] C-acyltransferase (decarboxylating) (rxn05367_c), EC 2.3.1.0
   Malonyl-acyl-carrierprotein- + 6-methyl-octanoyl-ACP => CO2 + ACP + 8-methyl-3-oxo-decanoyl-ACP  (cytosol)
   Genes: (1590_._609_._peg_._1008 or 1590_._609_._peg_._1938) and 1590_._609_._peg_._1934

131. 8-methyl-3-oxo-decanoyl-ACP:NADP+ oxidoreductase (rxn05368_c), EC 1.1.1.0
   NADPH + H+ + 8-methyl-3-oxo-decanoyl-ACP => NADP + 8-methyl-3-hydroxy-decanoyl-ACP  (cytosol)

132. 8-methyl-3-hydroxy-decanoyl-ACP hydro-lyase (rxn05369_c), EC 4.2.1.0
   8-methyl-3-hydroxy-decanoyl-ACP => H2O + 8-methyl-trans-dec-2-enoyl-ACP  (cytosol)

133. 8-methyl-trans-dec-2-enoyl-ACP:NAD+ oxidoreductase (A-specific) (rxn05435_c), EC 1.3.1.0
   NADH + H+ + 8-methyl-trans-dec-2-enoyl-ACP => NAD + 8-methyl-decanoyl-ACP  (cytosol)
   Genes: 1590_._609_._peg_._1928

134. 8-methyl-decanoyl-ACP:malonyl-[acyl-carrier-protein] C-acyltransferase (decarboxylating) (rxn05371_c), EC 2.3.1.0
   Malonyl-acyl-carrierprotein- + 8-methyl-decanoyl-ACP => CO2 + ACP + 10-methyl-3-oxo-dodecanoyl-ACP  (cytosol)
   Genes: (1590_._609_._peg_._1008 or 1590_._609_._peg_._1938) and 1590_._609_._peg_._1934

135. 10-methyl-3-oxo-dodecanoyl-ACP:NADP+ oxidoreductase (rxn05372_c), EC 1.1.1.0
   NADPH + H+ + 10-methyl-3-oxo-dodecanoyl-ACP => NADP + 10-methyl-3-hydroxy-dodecanoyl-ACP  (cytosol)

136. 10-methyl-3-hydroxy-dodecanoyl-ACP hydro-lyase (rxn05373_c), EC 4.2.1.0
   10-methyl-3-hydroxy-dodecanoyl-ACP => H2O + 10-methyl-trans-dodec-2-enoyl-ACP  (cytosol)

137. 10-methyl-trans-dodec-2-enoyl-ACP:NAD+ oxidoreductase (A-specific) (rxn05436_c), EC 1.3.1.0
   NADH + H+ + 10-methyl-trans-dodec-2-enoyl-ACP => NAD + 10-methyl-dodecanoyl-ACP  (cytosol)
   Genes: 1590_._609_._peg_._1928

138. 10-methyl-dodecanoyl-ACP:malonyl-[acyl-carrier-protein] C-acyltransferase (decarboxylating) (rxn05375_c), EC 2.3.1.0
   Malonyl-acyl-carrierprotein- + 10-methyl-dodecanoyl-ACP => CO2 + ACP + 12-methyl-3-oxo-tetra-decanoyl-ACP  (cytosol)
   Genes: (1590_._609_._peg_._1008 or 1590_._609_._peg_._1938) and 1590_._609_._peg_._1934

139. 12-methyl-3-oxo-tetra-decanoyl-ACP:NADP+ oxidoreductase (rxn05376_c), EC 1.1.1.0
   NADPH + H+ + 12-methyl-3-oxo-tetra-decanoyl-ACP => NADP + 12-methyl-3-hydroxy-tetra-decanoyl-ACP  (cytosol)

140. 12-methyl-3-hydroxy-tetra-decanoyl-ACP hydro-lyase (rxn05377_c), EC 4.2.1.0
   12-methyl-3-hydroxy-tetra-decanoyl-ACP => H2O + 12-methyl-trans-tetra-dec-2-enoyl-ACP  (cytosol)

141. 12-methyl-trans-tetra-dec-2-enoyl-ACP:NAD+ oxidoreductase (A-specific) (rxn05437_c), EC 1.3.1.0
   NADH + H+ + 12-methyl-trans-tetra-dec-2-enoyl-ACP => NAD + 12-methyl-tetra-decanoyl-ACP  (cytosol)
   Genes: 1590_._609_._peg_._1928

142. 12-methyl-tetra-decanoyl-ACP:malonyl-[acyl-carrier-protein] C-acyltransferase (decarboxylating) (rxn05379_c), EC 2.3.1.0
   Malonyl-acyl-carrierprotein- + 12-methyl-tetra-decanoyl-ACP => CO2 + ACP + 14-methyl-3-oxo-hexa-decanoyl-ACP  (cytosol)
   Genes: (1590_._609_._peg_._1008 or 1590_._609_._peg_._1938) and 1590_._609_._peg_._1934